Cardiolipin Biosynthesis CL(i-13:0/i-17:0/19:0/i-24:0) (SMP0456777)

Organism: Homo sapiens
Category: Metabolite Pathway / Metabolic

Reactions among these elements
1. Dihydroxyacetone phosphate + NADH => Glycerol 3-phosphate + NAD; enzyme: Glycerol-3-phosphate dehydrogenase [NAD(+)], cytoplasmic (GPD1)
2. Isotridecanoyl-CoA + Glycerol 3-phosphate => Coenzyme A + LysoPA(i-13:0/0:0); enzyme: Glycerol-3-phosphate acyltransferase (GPAM)
3. LysoPA(i-13:0/0:0) + Isoheptadecanoyl-CoA => PA(i-13:0/i-17:0) + Coenzyme A; enzyme: 1-Acyl-sn-glycerol-3-phosphate acyltransferase epsilon (AGPAT5)
4. Cytidine triphosphate + PA(i-13:0/i-17:0) => Pyrophosphate + CDP-DG(i-13:0/i-17:0); enzyme: Phosphatidate cytidylyltransferase 2 (CDS2)
5. CDP-DG(i-13:0/i-17:0) + Glycerol 3-phosphate => PGP(i-13:0/i-17:0) + Cytidine monophosphate; enzyme: CDP-diacylglycerol--glycerol-3-phosphate 3-phosphatidyltransferase, mitochondrial (PGS1)

Proteins
Glycerol-3-phosphate dehydrogenase [NAD(+)], cytoplasmic (GPD1, P21695); 1-Acyl-sn-glycerol-3-phosphate acyltransferase epsilon (AGPAT5, Q9NUQ2); Phosphatidate cytidylyltransferase 2 (CDS2, O95674); CDP-diacylglycerol--glycerol-3-phosphate 3-phosphatidyltransferase, mitochondrial (PGS1, Q32NB8); Phosphatidylglycerophosphatase and protein-tyrosine phosphatase 1 (PTPMT1, Q8WUK0); Cardiolipin synthase (CRLS1, Q9UJA2); Glycerol-3-phosphate acyltransferase

Genes in the diagram
GPAM

Metabolites
CDP-DG(i-13:0/i-17:0); Coenzyme A; Cytidine monophosphate; Cytidine triphosphate; Dihydroxyacetone phosphate; Glycerol 3-phosphate; Hydrogen Ion; Isoheptadecanoyl-CoA; Isotridecanoyl-CoA; LysoPA(i-13:0/0:0); NAD; NADH; PA(i-13:0/i-17:0); PG(16:0/16:0); PGP(i-13:0/i-17:0); Phosphate; Pyrophosphate; Water

Description
Cardiolipin (CL) is an important component of the inner mitochondrial membrane where it constitutes about 20% of the total lipid composition. It is essential for the optimal function of numerous enzymes that are involved in mitochondrial energy metabolism (Wikipedia). Cardiolipin biosynthesis occurs mainly in the mitochondria, but there also exists an alternative synthesis route for CDP-diacylglycerol that takes place in the endoplasmic reticulum. This second route may supplement this pathway. All membrane-localized enzymes are coloured dark green in the image. First, dihydroxyacetone phosphate (or glycerone phosphate) from glycolysis is used by the cytosolic enzyme glycerol-3-phosphate dehydrogenase [NAD(+)] to synthesize sn-glycerol 3-phosphate. Second, the mitochondrial outer membrane enzyme glycerol-3-phosphate acyltransferase esterifies an acyl-group to the sn-1 position of sn-glycerol 3-phosphate to form 1-acyl-sn-glycerol 3-phosphate (lysophosphatidic acid or LPA). Third, the enzyme 1-acyl-sn-glycerol-3-phosphate acyltransferase converts LPA into phosphatidic acid (PA or 1,2-diacyl-sn-glycerol 3-phosphate) by esterifying an acyl-group to the sn-2 position of the glycerol backbone. PA is then transferred to the inner mitochondrial membrane to continue cardiolipin synthesis. Fourth, magnesium-dependent phosphatidate cytidylyltransferase catalyzes the conversion of PA into CDP-diacylglycerol. Fifth, CDP-diacylglycerol--glycerol-3-phosphate 3-phosphatidyltransferase synthesizes phosphatidylglycerophosphate (PGP). Sixth, phosphatidylglycerophosphatase and protein-tyrosine phosphatase dephosphorylates PGP to form phosphatidylglycerol (PG). Last, cardiolipin synthase catalyzes the synthesis of cardiolipin by transferring a phosphatidyl group from a second CDP-diacylglycerol to PG. It requires a divalent metal cation cofactor.

References
PMID 16678169, PMID 21173190, PMID 22409430, PMID 16460752, PMID 24549054, PMID 7772607, PMID 14702039, PMID 17974005